Cardiolipin Biosynthesis CL(i-12:0/i-12:0/i-19:0/i-12:0) (SMP0051302, PW052210)

Organism: Homo sapiens
Category: Metabolite Pathway / Disease

Reactions and transport
1. NADH + Dihydroxyacetone phosphate + Hydrogen Ion => NAD + Glycerol 3-phosphate; catalysed by Glycerol-3-phosphate dehydrogenase [NAD(+)], cytoplasmic (GPD1)
2. Isododecanoyl-CoA + Glycerol 3-phosphate => Coenzyme A + LPA(i-12:0/0:0); catalysed by Glycerol-3-phosphate acyltransferase 1, mitochondrial (GPAM)
3. LPA(i-12:0/0:0) + Isododecanoyl-CoA => Coenzyme A + PA(i-12:0/i-12:0); catalysed by 1-acyl-sn-glycerol-3-phosphate acyltransferase epsilon (AGPAT5)
4. PA(i-12:0/i-12:0) + Cytidine triphosphate => Pyrophosphate + CDP-DG(i-12:0/i-12:0); catalysed by Phosphatidate cytidylyltransferase 2 (CDS2); EC 2.7.7.41
5. CDP-DG(i-12:0/i-12:0) + Glycerol 3-phosphate => Cytidine monophosphate + PGP(i-12:0/i-12:0); catalysed by CDP-diacylglycerol--glycerol-3-phosphate 3-phosphatidyltransferase, mitochondrial (PGS1); EC 2.7.8.5
6. Water + PGP(i-12:0/i-12:0) => PG(i-12:0/i-12:0) + Phosphate; catalysed by Phosphatidylglycerophosphatase and protein-tyrosine phosphatase 1 (PTPMT1)
7. PG(i-12:0/i-12:0) + CDP-DG(i-19:0/i-12:0) => Cytidine monophosphate + CL(i-12:0/i-12:0/i-19:0/i-12:0); catalysed by Cardiolipin synthase (CRLS1)

Linked pathways
Glycolysis via Dihydroxyacetone phosphate

Proteins
Phosphatidate cytidylyltransferase 2 (CDS2, O95674); Cardiolipin synthase (CRLS1, Q9UJA2); CDP-diacylglycerol--glycerol-3-phosphate 3-phosphatidyltransferase, mitochondrial (PGS1, Q32NB8); Glycerol-3-phosphate acyltransferase 1, mitochondrial (GPAM, Q9HCL2); Glycerol-3-phosphate dehydrogenase [NAD(+)], cytoplasmic (GPD1, P21695); Phosphatidylglycerophosphatase and protein-tyrosine phosphatase 1 (PTPMT1, Q8WUK0); 1-acyl-sn-glycerol-3-phosphate acyltransferase epsilon (AGPAT5, Q9NUQ2)

Metabolites
CDP-DG(i-12:0/i-12:0); CDP-DG(i-19:0/i-12:0); CL(i-12:0/i-12:0/i-19:0/i-12:0); Coenzyme A; Cytidine monophosphate; Cytidine triphosphate; Dihydroxyacetone phosphate; Glycerol 3-phosphate; Hydrogen Ion; Isododecanoyl-CoA; LPA(i-12:0/0:0); NAD; NADH; PA(i-12:0/i-12:0); PG(i-12:0/i-12:0); PGP(i-12:0/i-12:0); Phosphate; Pyrophosphate; Water

Summary
Cardiolipin (CL) is an important component of the inner mitochondrial membrane where it constitutes about 20% of the total lipid composition. It is essential for the optimal function of numerous enzymes that are involved in mitochondrial energy metabolism. (Wikipedia) Cardiolipin biosynthesis occurs mainly in the mitochondria, but there also exists an alternative synthesis route for CDP-diacylglycerol that takes place in the endoplasmic reticulum. This second route may supplement this pathway. All membrane-localized enzymes are coloured dark green in the image. First, dihydroxyacetone phosphate (or glycerone phosphate) from glycolysis is used by the cytosolic enzyme glycerol-3-phosphate dehydrogenase [NAD(+)] to synthesize sn-glycerol 3-phosphate. Second, the mitochondrial outer membrane enzyme glycerol-3-phosphate acyltransferase esterifies an acyl-group to the sn-1 position of sn-glycerol 3-phosphate to form 1-acyl-sn-glycerol 3-phosphate (lysophosphatidic acid or LPA). Third, the enzyme 1-acyl-sn-glycerol-3-phosphate acyltransferase converts LPA into phosphatidic acid (PA or 1,2-diacyl-sn-glycerol 3-phosphate) by esterifying an acyl-group to the sn-2 position of the glycerol backbone. PA is then transferred to the inner mitochondrial membrane to continue cardiolipin synthesis. Fourth, magnesium-dependent phosphatidate cytidylyltransferase catalyzes the conversion of PA into CDP-diacylglycerol. Fifth, CDP-diacylglycerol--glycerol-3-phosphate 3-phosphatidyltransferase synthesizes phosphatidylglycerophosphate (PGP). Sixth, phosphatidylglycerophosphatase and protein-tyrosine phosphatase dephosphorylates PGP to form phosphatidylglycerol (PG). Last, cardiolipin synthase catalyzes the synthesis of cardiolipin by transferring a phosphatidyl group from a second CDP-diacylglycerol to PG. It requires a divalent metal cation cofactor. Newly synthesized cardiolipins undergo remodeling, a process carried out by the enzyme tafazzin. A mutated tafazzin gene disrupts this post-synthetic remodeling and causes Barth syndrome (BTHS), an X-linked human disease (PMID: 16973164). BTHS patients seem to lack acyl specificity and consequently, many potential cardiolipin species can exist (PMID: 16226238).

References
PMID 16678169, PMID 21173190, PMID 22409430, PMID 18238778, PMID 16460752, PMID 24549054, PMID 7772607, PMID 14702039, PMID 17974005